Fermentations: Mixed acid in Clostridium acetobutylicum ATCC 824
Subsystem of Clostridium acetobutylicum ATCC 824 SEED model (ModelSEED/ProjectNotebooks), a genome-scale metabolic model of Clostridium acetobutylicum ATCC 824. It holds 3 reactions and 3 genes.

1. ATP:acetate phosphotransferase (rxn00225), EC 2.7.2.1
   ATP + Acetate + H+ <-> ADP + Acetylphosphate  (cytosol)
   Genes: peg.1898

2. Ethanol:NAD+ oxidoreductase (rxn00543), EC 1.1.1.1
   NAD + Ethanol <-> NADH + H+ + Acetaldehyde  (cytosol)
   Genes: peg.160 or peg.34

3. acetaldehyde:NAD+ oxidoreductase (CoA-acetylating) (rxn00171), EC 1.2.1.10
   NAD + CoA + Acetaldehyde <-> NADH + Acetyl-CoA + H+  (cytosol)
   Genes: peg.160 or peg.34

Genes: peg.1898, peg.160, peg.34